One subsystem of AGORA2 Escherichia coli 2862600, a genome-scale metabolic model of Escherichia coli 2862600, version 2.01: 35 reactions and 37 genes.

reaction | equation | compartment | EC | gene rule | PMID
2-Aryl-2-methylmalonate carboxy-lyase | 2-Aryl-2-methylmalonate + H+ <-> 2-Arylpropionate + CO2 | cytosol | - | WP_001283490.1 or EC2862600_RS13835 | -
alcophosphamide:NAD+ oxidoreductase | Aldophosphamide + H+ + NADH <-> Alcophosphamide + NAD+ | cytosol | - | WP_000855625.1 or EC2862600_RS09110 or EC2862600_RS24770 or EC2862600_RS07850 or EC2862600_RS02860 or EC2862600_RS21010 | -
2-carboxybenzaldehyde dehydrogenase | H2O + NAD+ + o-Formylbenzoic acid <-> 2 H+ + NADH + Phthalate | cytosol | - | WP_000799956.1 or EC2862600_RS20115 | -
Cyclohexylamine:oxygen oxidoreductase (deaminating) | Cyclohexylamine + H2O + O2 -> Cyclohexanone + Hydrogen peroxide + Ammonium | cytosol | - | EC2862600_RS14875 or WP_001094499.1 | -
(1-Hydroxycyclohexan-1-yl)acetyl-CoA cyclohexanone-lyase | (1-Hydroxycyclohexan-1-yl)acetyl-CoA <-> Acetyl-CoA + Cyclohexanone + H+ | cytosol | - | EC2862600_RS02990 or WP_001013494.1 | -
cis-3-Chloro-2-propene-1-ol:NAD+ oxidoreductase | cis-3-Chloro-2-propene-1-ol + NAD+ <-> cis-3-Chloroallyl aldehyde + H+ + NADH | cytosol | - | WP_000855625.1 or EC2862600_RS24770 or EC2862600_RS09110 or EC2862600_RS07850 or EC2862600_RS02860 or EC2862600_RS21010 | -
Cephalosporin-C acetylhdrolase | Cephalosporin C + H2O <-> Acetate + Deacetylcephalosporin C + H+ | cytosol | - | WP_001336442.1 | -
Malonyl-CoA:3,4-dichloroaniline N-malonyltransferase | 3,4-Dichloroaniline + Malonyl-CoA <-> N-(3,4-Dichlorophenyl)-malonamate + CoA | cytosol | - | EC2862600_RS09035 or WP_000187904.1 | -
Dichloromethane chloride-lyase (chloride-hydrolysing) | Dichloromethane + H2O <-> 2 Hydrochloric Acid + formaldehyde | cytosol | - | WP_000281681.1 or EC2862600_RS22270 or EC2862600_RS18425 | -
formaldehyde:NAD+ oxidoreductase (mycothiol-formylating) | formaldehyde + Mycothiol + NAD+ <-> H+ + NADH + S-Formylmycothiol | cytosol | - | WP_000799956.1 or EC2862600_RS20115 | -
5,6-dihydro-5-fluorouracil amidohydrolase | 5,6-Dihydro-5-fluorouracil + H2O <-> alpha-Fluoro-beta-ureidopropionic acid + H+ | cytosol | - | EC2862600_RS24190 | -
5-deoxy-5-fluorocytidine aminohydrolase | 5-Deoxy-5-fluorocytidine + H2O + H+ <-> 5-Deoxy-5-fluorouridine + Ammonium | cytosol | - | EC2862600_RS03975 | -
N-Formimino-L-aspartate iminohydrolase | H2O + N-Formimino-L-aspartate <-> N-Formyl-L-aspartate + Ammonium | cytosol | - | EC2862600_RS03910 | -
ATP:5-fluorodeoxyuridine 5-phosphotransferase | 5-Fluorodeoxyuridine + ATP <-> 5-Fluorodeoxyuridine monophosphate + ADP | cytosol | - | WP_001173676.1 | -
ATP:5-fluorouridine 5-phosphotransferase | 5-Fluorouridine + ATP <-> 5-Fluorouridine monophosphate + ADP | cytosol | - | WP_001400933.1 or EC2862600_RS16080 | -
5-fluorouridine monophosphate:diphosphate phospho-alpha-D-ribosyl-transferase | 5-Fluorouracil + H+ + 5-Phospho-alpha-D-ribose 1-diphosphate <-> 5-Fluorouridine monophosphate + Diphosphate | cytosol | - | WP_001400718.1 or EC2862600_RS13580 | -
ATP:guanidinoethyyl-methyl-phosphate phosphotransferase | ATP + Guanidinoethyl methyl phosphate <-> ADP + H+ + N-Phosphoguanidinoethyl methyl phosphate | cytosol | - | WP_000529576.1 or EC2862600_RS14465 | -
4-Hydroxybenzoylformate carboxy-lyase | 4-Hydroxybenzoylformate + H+ <-> 4-Hydroxybenzaldehyde (iJN746) + CO2 | cytosol | - | EC2862600_RS10695 | -
Trichloroethanol:NAD+ Oxidoreductase | Chloral Hydrate + H+ + NADH -> Trichloroethanol + H2O + NAD+ | cytosol | 1.1.1.1 | EC2862600_RS21010 or EC2862600_RS02860 or EC2862600_RS07850 or WP_000855625.1 or EC2862600_RS09110 or EC2862600_RS24770 | -
4-Hydroxymethylsalicylaldehyde: NAD+ Oxidoreductase | 2-Hydroxy-4-hydroxymethyl-benzaldehyde + H2O + NAD+ <-> 4-Hydroxymethylsalicylate + 2 H+ + NADH | cytosol | - | WP_000799956.1 or EC2862600_RS20115 | -
1-Hydroxy-2-naphthaldehyde: NAD+ Oxidoreductase | 1-Hydroxy-2-naphthaldehyde + H2O + NAD+ <-> 1-Hydroxy-2-naphthoate + 2 H+ + NADH | cytosol | - | EC2862600_RS20115 or WP_000799956.1 | -
2-hydroxy-6-oxocyclohexane-1-carbonyl-CoA hydrolase (decyclizing) | 6-Oxo-2-hydroxycyclohexane-1-carboxyl-CoA + H2O <-> 3-Hydroxypimelyl-CoA + H+ | cytosol | - | EC2862600_RS12725 or EC2862600_RS03005 | -
4-hydroxy-5-phenyltetrahydro-1,3-oxazin-2-one:NAD+ oxidoreductase | 4-Hydroxy-5-phenyltetrahydro-1,3-oxazin-2-one + NAD+ <-> 5-Phenyl-1,3-oxazinane-2,4-dione + H+ + NADH | cytosol | - | EC2862600_RS21010 or EC2862600_RS02860 or EC2862600_RS07850 or WP_000855625.1 or EC2862600_RS09110 or EC2862600_RS24770 | -
3-Isopropylbut-3-enoyl-CoA thioesterase | 3-Isopropylbut-3-enoyl-CoA + H2O <-> 3-Isopropylbut-3-enoic acid + CoA + 2 H+ | cytosol | - | EC2862600_RS03005 or EC2862600_RS12725 | -
2-Ketocyclohexane-1-carboxyl-CoA Hydrolase | 2-Oxocyclohexane-1-carbonyl-CoA + H2O <-> 2 H+ + Pimeloyl-CoA | cytosol | - | EC2862600_RS03005 or EC2862600_RS12725 | -
ATP:5-methyldeoxycytidine-5-phosphate phosphotransferase | ATP + Deoxy-5-methylcytidylate <-> 5-Methyldeoxycytidine diphosphate + ADP | cytosol | - | WP_000224573.1 | -
3-Methylsalicylaldehyde: NAD+ Oxidoreductase | H2O + 2-Hydroxy-3-methylbenzaldehyde + NAD+ <-> 3-Methylsalicylate + 2 H+ + NADH | cytosol | - | EC2862600_RS20115 or WP_000799956.1 | -
1-Naphthaldehyde: NAD+ Oxidoreductase | 1-Naphthaldehyde + H2O + NAD+ <-> alpha-Naphthoic acid + 2 H+ + NADH | cytosol | - | WP_000799956.1 or EC2862600_RS20115 | -
2-Naphthaldehyde: NAD+ Oxidoreductase | 2-Naphthaldehyde + H2O + NAD+ <-> beta-Naphthoic acid + 2 H+ + NADH | cytosol | - | EC2862600_RS20115 or WP_000799956.1 | -
Penicillin hydrolase | H2O + Penicillin <-> H+ + Penicilloic acid | cytosol | - | EC2862600_RS24190 | -
Penicillin G Hydrolase | H2O + Penicillin G -> Benzylpenicilloic acid + H+ | cytosol | - | EC2862600_RS24190 | -
2-phenyl-1,3-propanediol monocarbamate:NAD+ oxidoreductase | 2-Phenyl-1,3-propanediol monocarbamate + NAD+ <-> 3-Carbamoyl-2-phenylpropionaldehyde + H+ + NADH | cytosol | - | EC2862600_RS02860 or EC2862600_RS21010 or WP_000855625.1 or EC2862600_RS09110 or EC2862600_RS24770 or EC2862600_RS07850 | -
trans-3-Chloro-2-propene-1-ol:NAD+ oxidoreductase | NAD+ + trans-3-Chloro-2-propene-1-ol <-> H+ + NADH + trans-3-Chloroallyl aldehyde | cytosol | - | EC2862600_RS02860 or EC2862600_RS21010 or EC2862600_RS09110 or WP_000855625.1 or EC2862600_RS24770 or EC2862600_RS07850 | -
6-thioinosine 5-monophosphate:NAD+ oxidoreductase | 6-Thioinosine 5-monophosphate + H2O + NAD+ <-> 6-Thioxanthine 5-monophosphate + H+ + NADH | cytosol | - | WP_001299507.1 | -
ATP:viomycin O-phosphotransferase | ATP + Viomycin <-> ADP + H+ + O-Phosphoviomycin | cytosol | - | WP_000002907.1 or EC2862600_RS23455 | -

Subsystem: Xenobiotics metabolism